Valine, leucine and isoleucine biosynthesis - Buchnera aphidicola USDA (Myzus persicae)
KEGG pathway bapu00290
Organism: Buchnera aphidicola USDA (Myzus persicae) (Prokaryotes > Bacteria > Enterobacteria > Buchnera)
The steps and any description are KEGG's general ones. This genome's genes are matched to them by orthology.
Class: Metabolism > Amino acid metabolism

Leucine biosynthesis, 2-oxoisovalerate => 2-oxoisocaproate (module M00432, complete in this genome)
(1) 3-Methyl-2-oxobutanoic acid + Acetyl-CoA => alpha-Isopropylmalate. alpha-Isopropylmalate + CoA <=> Acetyl-CoA + 3-Methyl-2-oxobutanoic acid + H2O (R01213, EC 2.3.3.13). Catalysed by 2-isopropylmalate synthase: leuA (BUMPUSDApLeu00004).
(2) alpha-Isopropylmalate <=> (2R,3S)-3-Isopropylmalate. alpha-Isopropylmalate <=> 2-Isopropylmaleate + H2O (R03968, EC 4.2.1.33). Catalysed by 3-isopropylmalate/(R)-2-methylmalate dehydratase large subunit: leuC (BUMPUSDApLeu00006); 3-isopropylmalate/(R)-2-methylmalate dehydratase small subunit: leuD (BUMPUSDApLeu00007). Then: (2R,3S)-3-Isopropylmalate <=> 2-Isopropylmaleate + H2O (R04001, EC 4.2.1.33). Catalysed by 3-isopropylmalate/(R)-2-methylmalate dehydratase large subunit: leuC; 3-isopropylmalate/(R)-2-methylmalate dehydratase small subunit: leuD.
(3) (2R,3S)-3-Isopropylmalate => 4-Methyl-2-oxopentanoate. (2R,3S)-3-Isopropylmalate + NAD+ <=> (2S)-2-Isopropyl-3-oxosuccinate + NADH + H+ (R04426, EC 1.1.1.85). Catalysed by 3-isopropylmalate dehydrogenase: leuB (BUMPUSDApLeu00005). Then: 4-Methyl-2-oxopentanoate + CO2 <=> (2S)-2-Isopropyl-3-oxosuccinate (R01652). Non-enzymatic.

Valine/isoleucine biosynthesis, pyruvate => valine / 2-oxobutanoate => isoleucine (module M00019, partly present)
(1) Pyruvate => (S)-2-Acetolactate. (S)-2-Acetolactate + CO2 <=> 2 Pyruvate (R00226, EC 2.2.1.6). Catalysed by acetolactate synthase I/II/III large subunit: ilvi (BUMPUSDA_CDS00368); acetolactate synthase I/III small subunit: ilvh (BUMPUSDA_CDS00369).
(2) (S)-2-Acetolactate <=> 3-Hydroxy-3-methyl-2-oxobutanoic acid (R05071, EC 1.1.1.86). Catalysed by ketol-acid reductoisomerase: ilvc (BUMPUSDA_CDS00009).
(3) 3-Hydroxy-3-methyl-2-oxobutanoic acid <=> (R)-2,3-Dihydroxy-3-methylbutanoate. (R)-2,3-Dihydroxy-3-methylbutanoate + NADP+ <=> 3-Hydroxy-3-methyl-2-oxobutanoic acid + NADPH + H+ (R04440, EC 1.1.1.86). Catalysed by ketol-acid reductoisomerase: ilvc.
* Alternative to steps 2-3: (S)-2-Acetolactate => (R)-2,3-Dihydroxy-3-methylbutanoate. (R)-2,3-Dihydroxy-3-methylbutanoate + NADP+ <=> (S)-2-Acetolactate + NADPH + H+ (R04439, EC 1.1.1.86). Catalysed by ketol-acid reductoisomerase: ilvc.
(4) (R)-2,3-Dihydroxy-3-methylbutanoate => 3-Methyl-2-oxobutanoic acid. (R)-2,3-Dihydroxy-3-methylbutanoate <=> 3-Methyl-2-oxobutanoic acid + H2O (R04441, EC 4.2.1.9). Catalysed by dihydroxy-acid dehydratase: ilvd (BUMPUSDA_CDS00008).
(5) 3-Methyl-2-oxobutanoic acid => L-Valine. Reaction R01214. No gene is listed for this step.
(6) New starting compound: 2-Oxobutanoate => (S)-2-Aceto-2-hydroxybutanoate. Pyruvate + 2-Oxobutanoate <=> (S)-2-Aceto-2-hydroxybutanoate + CO2 (R08648, EC 2.2.1.6). Catalysed by acetolactate synthase I/II/III large subunit: ilvi; acetolactate synthase I/III small subunit: ilvh.
(7) (S)-2-Aceto-2-hydroxybutanoate <=> (R)-3-Hydroxy-3-methyl-2-oxopentanoate (R05069, EC 1.1.1.86). Catalysed by ketol-acid reductoisomerase: ilvc.
(8) (R)-3-Hydroxy-3-methyl-2-oxopentanoate <=> (R)-2,3-Dihydroxy-3-methylpentanoate. (R)-2,3-Dihydroxy-3-methylpentanoate + NADP+ <=> (R)-3-Hydroxy-3-methyl-2-oxopentanoate + NADPH + H+ (R05068, EC 1.1.1.86). Catalysed by ketol-acid reductoisomerase: ilvc.
(9) (R)-2,3-Dihydroxy-3-methylpentanoate => (S)-3-Methyl-2-oxopentanoic acid. (R)-2,3-Dihydroxy-3-methylpentanoate <=> (S)-3-Methyl-2-oxopentanoic acid + H2O (R05070, EC 4.2.1.9). Catalysed by dihydroxy-acid dehydratase: ilvd.
(10) (S)-3-Methyl-2-oxopentanoic acid => L-Isoleucine. Reaction R02199. No gene is listed for this step.

Isoleucine biosynthesis, pyruvate => 2-oxobutanoate (module M00535, partly present)
(1) Pyruvate => (R)-2-Methylmalate. Reaction R07399. No gene is listed for this step.
(2) (R)-2-Methylmalate => 2-Methylmaleate. (R)-2-Methylmalate <=> 2-Methylmaleate + H2O (R03896, EC 4.2.1.35). Catalysed by 3-isopropylmalate/(R)-2-methylmalate dehydratase large subunit: leuC; 3-isopropylmalate/(R)-2-methylmalate dehydratase small subunit: leuD.
(3) 2-Methylmaleate => D-erythro-3-Methylmalate. 2-Methylmaleate + H2O <=> D-erythro-3-Methylmalate (R03898, EC 4.2.1.35). Catalysed by 3-isopropylmalate/(R)-2-methylmalate dehydratase large subunit: leuC; 3-isopropylmalate/(R)-2-methylmalate dehydratase small subunit: leuD.
(4) D-erythro-3-Methylmalate => 2-Oxobutanoate. 2-Oxobutanoate + CO2 + NADH + H+ <=> D-erythro-3-Methylmalate + NAD+ (R00994, EC 1.1.1.85). Catalysed by 3-isopropylmalate dehydrogenase: leuB.

Modules complete in this genome
* Leucine biosynthesis, 2-oxoisovalerate => 2-oxoisocaproate (M00432)
